Pathway: C5-Branched dibasic acid metabolism - Tenericutes bacterium MO-XQ
KEGG pathway tbm00660
Organism: Tenericutes bacterium MO-XQ (Prokaryotes > Bacteria > Mycoplasmatota > unclassified Tenericutes)
Projected from a reference pathway through KEGG orthologs, so not all of it need apply to this organism.
Class: Metabolism > Carbohydrate metabolism

Reactions:
- L-threo-3-Methylaspartate <=> L-Glutamate (R00262, EC 5.4.99.1). Catalysed by methylaspartate mutase sigma subunit: BK010_00860; methylaspartate mutase epsilon subunit: BK010_00850.
- Itaconate <=> Itaconyl-CoA. ATP + Itaconate + CoA <=> ADP + Orthophosphate + Itaconyl-CoA (R02404, EC 6.2.1.5). Catalysed by succinyl-CoA synthetase alpha subunit: BK010_09580; succinyl-CoA synthetase beta subunit: BK010_09585.
- L-threo-3-Methylaspartate => Mesaconate. L-threo-3-Methylaspartate <=> Mesaconate + Ammonia (R03696, EC 4.3.1.2). Catalysed by methylaspartate ammonia-lyase: BK010_00845.
